Cardiolipin Biosynthesis CL(i-14:0/20:0/i-24:0/a-25:0) (PW248094)

Organism: Homo sapiens
Category: Metabolic

Summary
Cardiolipin (CL) is an important component of the inner mitochondrial membrane where it constitutes about 20% of the total lipid composition. It is essential for the optimal function of numerous enzymes that are involved in mitochondrial energy metabolism (Wikipedia). Cardiolipin biosynthesis occurs mainly in the mitochondria, but there also exists an alternative synthesis route for CDP-diacylglycerol that takes place in the endoplasmic reticulum. This second route may supplement this pathway. All membrane-localized enzymes are coloured dark green in the image. First, dihydroxyacetone phosphate (or glycerone phosphate) from glycolysis is used by the cytosolic enzyme glycerol-3-phosphate dehydrogenase [NAD(+)] to synthesize sn-glycerol 3-phosphate. Second, the mitochondrial outer membrane enzyme glycerol-3-phosphate acyltransferase esterifies an acyl-group to the sn-1 position of sn-glycerol 3-phosphate to form 1-acyl-sn-glycerol 3-phosphate (lysophosphatidic acid or LPA). Third, the enzyme 1-acyl-sn-glycerol-3-phosphate acyltransferase converts LPA into phosphatidic acid (PA or 1,2-diacyl-sn-glycerol 3-phosphate) by esterifying an acyl-group to the sn-2 position of the glycerol backbone. PA is then transferred to the inner mitochondrial membrane to continue cardiolipin synthesis. Fourth, magnesium-dependent phosphatidate cytidylyltransferase catalyzes the conversion of PA into CDP-diacylglycerol. Fifth, CDP-diacylglycerol--glycerol-3-phosphate 3-phosphatidyltransferase synthesizes phosphatidylglycerophosphate (PGP). Sixth, phosphatidylglycerophosphatase and protein-tyrosine phosphatase dephosphorylates PGP to form phosphatidylglycerol (PG). Last, cardiolipin synthase catalyzes the synthesis of cardiolipin by transferring a phosphatidyl group from a second CDP-diacylglycerol to PG. It requires a divalent metal cation cofactor.

Reactions among these elements
1. Dihydroxyacetone phosphate + NADH => Glycerol 3-phosphate + NAD; catalyst: Glycerol-3-phosphate dehydrogenase [NAD(+)], cytoplasmic (GPD1)
2. Isotetradecanoyl-CoA + Glycerol 3-phosphate => Coenzyme A + LysoPA(i-14:0/0:0); catalyst: Glycerol-3-phosphate acyltransferase (GPAM)

Proteins
Glycerol-3-phosphate dehydrogenase [NAD(+)], cytoplasmic (GPD1, P21695); 1-Acyl-sn-glycerol-3-phosphate acyltransferase epsilon (AGPAT5, Q9NUQ2); Phosphatidate cytidylyltransferase 2 (CDS2, O95674); CDP-diacylglycerol--glycerol-3-phosphate 3-phosphatidyltransferase, mitochondrial (PGS1, Q32NB8); Phosphatidylglycerophosphatase and protein-tyrosine phosphatase 1 (PTPMT1, Q8WUK0); Cardiolipin synthase (CRLS1, Q9UJA2); Glycerol-3-phosphate acyltransferase

Genes in the diagram
GPAM

Metabolites
CDP-DG(i-24:0/a-25:0); Coenzyme A; Cytidine monophosphate; Cytidine triphosphate; Dihydroxyacetone phosphate; Eicosanoyl-CoA; Glycerol 3-phosphate; Hydrogen Ion; Isotetradecanoyl-CoA; LysoPA(i-14:0/0:0); NAD; NADH; PG(16:0/16:0); Phosphate; Pyrophosphate; Water

References
PMID 16678169, PMID 21173190, PMID 22409430, PMID 18238778, PMID 16460752